AGORA2 Escherichia coli BCE006 MS 23: Reactions with no subsystem
Organism: Escherichia coli BCE006 MS 23
38 reactions and 17 genes.

- ADP [cytosol] + 4 proton [periplasm] + hydrogenphosphate [cytosol] -> ATP [cytosol] + Water [cytosol] + 3 proton [cytosol]. ATP synthase (four protons for one ATP), periplasmatic, no gene assigned.
- 2 proton [cytosol] + 0.5 O2 [cytosol] + Ubiquinol-8 [cytosol] -> Water [cytosol] + 2 proton [periplasm] + Ubiquinone-8 [cytosol]. cytochrome oxidase bd (ubiquinol-8: 2 protons), periplasmatic, no gene assigned.
- Formate [cytosol] + 3 proton [cytosol] + Ubiquinone-8 [cytosol] -> Carbon dioxide [cytosol] + 2 proton [periplasm] + Ubiquinol-8 [cytosol]. formate dehydrogenase (quinone-8: 2 protons), periplasmatic, no gene assigned.
- Reduced FMN + Isethionic acid + O2 -> FMN + glycolaldehyde + Water + proton + Sulfite in the cytosol. FMNH2-dependent monooxygenase (EC 1.14.14.5), encoded by ECBCE006MS23_RS05135 or WP_000056006.1. MetaNetX MNXR82815.
- Reduced FMN + methanesulfonate + O2 -> formaldehyde + FMN + Water + proton + Sulfite in the cytosol. FMNH2-dependent monooxygenase (methanesulfonate) (EC 1.14.14.34, 1.14.14.5, 1.14.14.), encoded by WP_000056006.1 or ECBCE006MS23_RS05135. MetaNetX MNXR82816.
- ethanesulfonate + Reduced FMN + O2 -> Acetaldehyde + FMN + Water + proton + Sulfite in the cytosol. FMNH2-dependent monooxygenase (ethanesulfonate), encoded by WP_000056006.1 or ECBCE006MS23_RS05135. MetaNetX MNXR82817.
- butanesulfonate + Reduced FMN + O2 -> Butanal + FMN + Water + proton + Sulfite in the cytosol. FMNH2-dependent monooxygenase (butanesulfonate) (EC 1.14.14.5), encoded by WP_000056006.1 or ECBCE006MS23_RS05135. MetaNetX MNXR82818.
- Reduced FMN + hexanesulfonate + O2 -> FMN + Water + proton + hexanal + Sulfite in the cytosol. FMN-dependent monooxygenase (hexanesulfonate), encoded by ECBCE006MS23_RS05135 or WP_000056006.1. MetaNetX MNXR94327.
- Reduced FMN + O2 + sulfoacetate -> FMN + glyoxylate + Water + proton + Sulfite in the cytosol. FMNH2-dependent monooxygenase (sulfoacetate), encoded by WP_000056006.1 or ECBCE006MS23_RS05135. MetaNetX MNXR82820.
- 2 Fe2+ + proton + Nicotinamide adenine dinucleotide <-> 2 Fe3+ + Nicotinamide adenine dinucleotide - reduced in the cytosol. Fe2 NAD oxidoreductase, encoded by ECBCE006MS23_RS04500. MetaNetX MNXR7459.
- 0.0030965 10-Formyltetrahydrofolate + 0.0030965 2-Demethylmenaquinone 8 + 0.0030965 5-Methyltetrahydrofolate + 0.0030965 acyl carrier protein + 0.025011 Peptidoglycan polymer (n subunits) + 0.0030965 Adenosylcobalamin + 0.42793 L-alanine + 0.0030965 S-Adenosyl-L-methionine + 0.2467 L-arginine + 0.20083 L-asparagine + 0.20083 L-aspartate + 40.1102 ATP + 0.0030965 calcium(2+) + 0.0030965 Chloride + 0.010648 cardiolipin (tetraoctadecanoyl, n-C18:0) + 0.010648 cardiolipin (14-methyl-hexadecanoyl, anteiso-C17) + 0.010648 cardiolipin (15-methyl-hexadecanoyl, iso-C17) + 0.0030965 Coenzyme A + 0.0030965 Co2+ + 0.025011 core oligosaccharide lipid A + 0.084104 CTP + 0.0030965 Cu2+ + 0.076147 L-cysteine + 0.015892 dATP + 0.016149 dCTP + 0.016149 dGTP + DNA replication + 0.02504 dTDP-L-rhamnose + 0.015892 dTTP + 0.0030965 Flavin adenine dinucleotide oxidized + 0.0030965 Fe2+ + 0.0030965 Fe3+ + 0.21909 L-glutamine + 0.21909 L-glutamate + 0.50987 Glycine + 0.0030965 Reduced glutathione + 0.13541 GTP + 35.5403 Water + 0.079264 L-histidine + 0.2418 L-isoleucine + 0.0030965 potassium + 0.02504 KDO(2)-lipid IV(A) with laurate + 0.37539 L-leucine + 0.28544 L-lysine + 0.1278 L-methionine + 0.0030965 magnesium + 0.0030965 Mn2+ + 0.0030965 Menaquinone 8 + 0.0030965 Nicotinamide adenine dinucleotide + 0.0030965 Nicotinamide adenine dinucleotide phosphate + 0.010648 phosphatidylethanolamine (dioctadecanoyl, n-C18:0) + 0.010648 Phosphatidylethanolamine (14-methyl-hexadecanoyl, anteiso-C17) + 0.010648 Phosphatidylethanolamine (15-methyl-hexadecanoyl, iso-C17) + 0.010648 Phosphatidylglycerol (dioctadecanoyl, n-C18:0) + 0.010648 Phosphatidylglycerol (14-methyl-hexadecanoyl, anteiso-C17) + 0.010648 Phosphatidylglycerol (15-methyl-hexadecanoyl, iso-C17) + 0.15452 L-phenylalanine + 0.0030965 Protoheme + 0.18435 L-proline + Protein biosynthesis + 0.0030965 Putrescine + 0.0030965 Pyridoxal 5-phosphate + 0.0030965 Ubiquinone-8 + 0.0030965 Riboflavin + RNA transcription + 0.17946 L-serine + 0.0030965 Siroheme + 0.0030965 sulfate + 0.0030965 Spermidine + 0.0030965 5,6,7,8-Tetrahydrofolate + 0.0030965 Thiamine diphosphate + 0.21107 L-threonine + 0.047202 L-tryptophan + 0.12068 L-tyrosine + 0.025011 Undecaprenyl diphosphate + 0.090832 UTP + 0.35223 L-valine + 0.0030965 Zinc -> 0.025011 Peptidoglycan polymer (n-1 subunits) + 40 ADP + 0.0030965 apoprotein + Produced biomass + 0.0030965 Cobinamide + 0.0030965 5,6-Dimethylbenzimidazole + 40 proton + 39.9969 hydrogenphosphate + 0.4846 Diphosphate in the cytosol. bio1, no gene assigned.
- proton + Nicotinamide adenine dinucleotide - reduced + Riboflavin -> Nicotinamide adenine dinucleotide + Reduced riboflavin in the cytosol. flavin reductase (NAD) (EC 1.5.1.36, 1.5.1.41), encoded by ECBCE006MS23_RS02845. MetaNetX MNXR82867.
- Reduced ferredoxin + Nicotinamide adenine dinucleotide phosphate -> Oxidized ferredoxin + proton + Nicotinamide adenine dinucleotide phosphate - reduced in the cytosol. frdo (EC 1.18.1.2), encoded by WP_000796332.1 or WP_001287026.1 or ECBCE006MS23_RS21980.
- Reduced ferredoxin -> Oxidized ferredoxin + Hydrogen in the cytosol. hydrogen:ferredoxin oxidoreductase (EC 1.12.7.2), no gene assigned.
- Hydrogen [cytosol] + 2 proton [cytosol] + Ubiquinone-8 [cytosol] -> 2 proton [periplasm] + Ubiquinol-8 [cytosol]. hydrogenase (ubiquinone-8: 2 protons), periplasmatic, no gene assigned.
- Hydrogen [cytosol] + 2 proton [cytosol] + Menaquinone 8 [cytosol] -> 2 proton [periplasm] + Menaquinol 8 [cytosol]. Hydrogenase (menaquinone8: 2 protons), periplasmatic, no gene assigned.
- 4 proton [cytosol] + Menaquinol 8 [cytosol] + 0.5 O2 [cytosol] -> Water [cytosol] + 4 proton [periplasm] + Menaquinone 8 [cytosol]. Cytochrome oxidase, proton pump (Menaquinol), periplasmatic, no gene assigned.
- proton + Menaquinone 8 + Nicotinamide adenine dinucleotide - reduced -> Menaquinol 8 + Nicotinamide adenine dinucleotide in the cytosol. NADH dehydrogenase (menaquinone-8 & 0 protons) (EC 1.6.5.3), encoded by ECBCE006MS23_RS06140 or WP_000211045.1. MetaNetX MNXR83428.
- 2 proton [cytosol] + Menaquinol 8 [cytosol] + 0.5 O2 [cytosol] -> Water [cytosol] + 2 proton [periplasm] + Menaquinone 8 [cytosol]. cytochrome oxidase bd (menaquinol-8: 2 protons), periplasmatic, no gene assigned.
- Dimethyl sulfoxide + Menaquinol 8 -> Dimethyl sulfide + Water + Menaquinone 8 in the cytosol. Dimethyl sulfoxide reductase (Menaquinol 8) (EC 1.8.5.3), encoded by ECBCE006MS23_RS04925 and ECBCE006MS23_RS04930 and ECBCE006MS23_RS04935. MetaNetX MNXR26703.
- Dimethyl sulfoxide [periplasm] + Menaquinol 8 [cytosol] -> Dimethyl sulfide [periplasm] + Water [periplasm] + Menaquinone 8 [cytosol]. Dimethyl sulfoxide reductase (Menaquinol), periplasmatic, no gene assigned.
- 2 proton [periplasm] + 3 Menaquinol 8 [cytosol] + Nitrite [periplasm] -> 2 Water [periplasm] + 3 Menaquinone 8 [cytosol] + Ammonium [periplasm]. Ammonia-forming cytochrome c nitrite reductase, periplasmic (Menaquinol), periplasmatic, no gene assigned.
- 2 proton [cytosol] + Menaquinol 8 [cytosol] + Nitrate [cytosol] -> Water [cytosol] + 2 proton [periplasm] + Menaquinone 8 [cytosol] + Nitrite [cytosol]. Nitrate reductase (Menaquinol-8), periplasmatic, no gene assigned.
- 6 Ferricytochrome c + 2 Water + Ammonium <-> 6 Ferrocytochrome C + 8 proton + Nitrite in the cytosol. Cytochrome c nitrite reductase (EC 1.7.2.2), encoded by ECBCE006MS23_RS22705. MetaNetX MNXR93873.
- Menaquinol 8 [cytosol] + Nitrate [periplasm] -> Water [periplasm] + Menaquinone 8 [cytosol] + Nitrite [periplasm]. Respiratory nitrate reductase, periplasmic (Menaquinol), periplasmatic, no gene assigned.
- 2 proton [periplasm] + Nitrite [periplasm] + 3 Ubiquinol-8 [cytosol] -> 2 Water [periplasm] + Ammonium [periplasm] + 3 Ubiquinone-8 [cytosol]. Ammonia-forming cytochrome c nitrite reductase, periplasmic (Ubiquinol), periplasmatic, no gene assigned.
- proton + Menaquinol 8 + Trimethylamine N-oxide -> Water + Menaquinone 8 + trimethylamine in the cytosol. Trimethylamine N-oxide reductase (menaquinol 8) (EC 1.6.6.9), encoded by ECBCE006MS23_RS04935 and ECBCE006MS23_RS04925 and ECBCE006MS23_RS04930. MetaNetX MNXR26708.
- proton [periplasm] + Menaquinol 8 [cytosol] + Trimethylamine N-oxide [periplasm] -> Water [periplasm] + Menaquinone 8 [cytosol] + trimethylamine [periplasm]. Trimethylamine N-oxide reductase menaquinol 8 (extracellular) irreversible, periplasmatic, no gene assigned.
- 2-Demethylmenaquinol 8 [cytosol] + proton [periplasm] + Trimethylamine N-oxide [periplasm] <-> 2-Demethylmenaquinone 8 [cytosol] + Water [periplasm] + trimethylamine [periplasm]. Trimethylamine N-oxide reductase demethylmenaquinol 8 (extracellular), periplasmatic, no gene assigned.
- 2-Demethylmenaquinone 8 + Hydrogen -> 2-Demethylmenaquinol 8 in the cytosol. Hydrogenase (Demethylmenaquinone-8: 2 protons) (EC 1.12.99.6), encoded by (ECBCE006MS23_RS17025 or ECBCE006MS23_RS05335) and (ECBCE006MS23_RS17040 or ECBCE006MS23_RS05330). MetaNetX MNXR69268.
- 2-Demethylmenaquinol 8 + Dimethyl sulfoxide -> 2-Demethylmenaquinone 8 + Dimethyl sulfide + Water in the cytosol. Dimethyl sulfoxide reductase (Demethylmenaquinol 8) (EC 1.8.5.3), encoded by ECBCE006MS23_RS04925 and ECBCE006MS23_RS04930 and ECBCE006MS23_RS04935. MetaNetX MNXR26772.
- 2-Demethylmenaquinone 8 + proton + Nicotinamide adenine dinucleotide - reduced -> 2-Demethylmenaquinol 8 + Nicotinamide adenine dinucleotide in the cytosol. NADH dehydrogenase (demethylmenaquinone-8 & 0 protons) (EC 1.6.5.3), encoded by ECBCE006MS23_RS06140 or WP_000211045.1. MetaNetX MNXR26765.
- 2-Demethylmenaquinol 8 [cytosol] + Dimethyl sulfoxide [periplasm] -> 2-Demethylmenaquinone 8 [cytosol] + Dimethyl sulfide [periplasm] + Water [periplasm]. Dimethyl sulfoxide reductase (2-demethylmenaquinone), periplasmatic, no gene assigned.
- 2-Demethylmenaquinol 8 + proton + Trimethylamine N-oxide -> 2-Demethylmenaquinone 8 + Water + trimethylamine in the cytosol. Trimethylamine N-oxide reductase (demethylmenaquinol 8) (EC 1.6.6.9), encoded by ECBCE006MS23_RS04935 and ECBCE006MS23_RS04925 and ECBCE006MS23_RS04930. MetaNetX MNXR26771.
- proton + Nicotinamide adenine dinucleotide - reduced + Ubiquinone-8 -> Nicotinamide adenine dinucleotide + Ubiquinol-8 in the cytosol. NADH dehydrogenase (ubiquinone-8 ) (EC 1.6.5.3), encoded by WP_000211045.1 or ECBCE006MS23_RS06140. MetaNetX MNXR83430.
- 4.5 proton [cytosol] + Nicotinamide adenine dinucleotide - reduced [cytosol] + Ubiquinone-8 [cytosol] -> 3.5 proton [periplasm] + Nicotinamide adenine dinucleotide [cytosol] + Ubiquinol-8 [cytosol]. NADH dehydrogenase (ubiquinone-8 & 3.5 protons), periplasmatic, no gene assigned.
- 2 proton [cytosol] + Nitrate [cytosol] + Ubiquinol-8 [cytosol] -> Water [cytosol] + 2 proton [periplasm] + Nitrite [cytosol] + Ubiquinone-8 [cytosol]. Nitrate reductase (Ubiquinol-8), periplasmatic, no gene assigned.
- Nitrate [periplasm] + Ubiquinol-8 [cytosol] -> Water [periplasm] + Nitrite [periplasm] + Ubiquinone-8 [cytosol]. Respiratory nitrate reductase, periplasmic (Ubiquinol), periplasmatic, no gene assigned.

Genes: ECBCE006MS23_RS04925, ECBCE006MS23_RS04930, ECBCE006MS23_RS04935, ECBCE006MS23_RS05135, WP_000056006.1, ECBCE006MS23_RS04500, ECBCE006MS23_RS02845, WP_000796332.1, WP_001287026.1, ECBCE006MS23_RS21980, ECBCE006MS23_RS17025, ECBCE006MS23_RS05335, ECBCE006MS23_RS17040, ECBCE006MS23_RS05330, ECBCE006MS23_RS06140, WP_000211045.1, ECBCE006MS23_RS22705